A KEGG organism pathway
Organism: Halomonas sp. SF2003 (Prokaryotes > Bacteria > other Gammaproteobacteria > Halomonas)
The steps and any description are KEGG's general ones. This genome's genes are matched to them by orthology.

Reaction sequence 1
(1) L-Aspartate => 4-Phospho-L-aspartate. ATP + L-Aspartate <=> ADP + 4-Phospho-L-aspartate (R00480, EC 2.7.2.4). Catalysed by aspartate kinase: C8233_13260.
(2) 4-Phospho-L-aspartate => L-Aspartate 4-semialdehyde. L-Aspartate 4-semialdehyde + Orthophosphate + NADP+ <=> 4-Phospho-L-aspartate + NADPH + H+ (R02291, EC 1.2.1.11). Catalysed by aspartate-semialdehyde dehydrogenase: asd (C8233_06015).
(3) L-Aspartate 4-semialdehyde => (2S,4S)-4-Hydroxy-2,3,4,5-tetrahydrodipicolinate. L-Aspartate 4-semialdehyde + Pyruvate <=> (2S,4S)-4-Hydroxy-2,3,4,5-tetrahydrodipicolinate + H2O (R10147, EC 4.3.3.7). Catalysed by 4-hydroxy-tetrahydrodipicolinate synthase: C8233_13725.
(4) (2S,4S)-4-Hydroxy-2,3,4,5-tetrahydrodipicolinate => 2,3,4,5-Tetrahydrodipicolinate. 2,3,4,5-Tetrahydrodipicolinate + NAD+ + H2O <=> (2S,4S)-4-Hydroxy-2,3,4,5-tetrahydrodipicolinate + NADH + H+ (R04198, EC 1.17.1.8). Catalysed by 4-hydroxy-tetrahydrodipicolinate reductase: C8233_10465. Alternatively: 2,3,4,5-Tetrahydrodipicolinate + NADP+ + H2O <=> (2S,4S)-4-Hydroxy-2,3,4,5-tetrahydrodipicolinate + NADPH + H+ (R04199, EC 1.17.1.8). Catalysed by 4-hydroxy-tetrahydrodipicolinate reductase: C8233_10465.
(5) 2,3,4,5-Tetrahydrodipicolinate => N-Succinyl-2-L-amino-6-oxoheptanedioate. Succinyl-CoA + 2,3,4,5-Tetrahydrodipicolinate + H2O <=> CoA + N-Succinyl-2-L-amino-6-oxoheptanedioate (R04365, EC 2.3.1.117). Catalysed by 2,3,4,5-tetrahydropyridine-2,6-dicarboxylate N-succinyltransferase: dapD (C8233_12900).
(6) N-Succinyl-2-L-amino-6-oxoheptanedioate <=> N-Succinyl-LL-2,6-diaminoheptanedioate. N-Succinyl-LL-2,6-diaminoheptanedioate + 2-Oxoglutarate <=> N-Succinyl-2-L-amino-6-oxoheptanedioate + L-Glutamate (R04475, EC 2.6.1.17). Catalysed by N-succinyldiaminopimelate aminotransferase: dapC (C8233_12910).
(7) N-Succinyl-LL-2,6-diaminoheptanedioate => LL-2,6-Diaminoheptanedioate. N-Succinyl-LL-2,6-diaminoheptanedioate + H2O <=> Succinate + LL-2,6-Diaminoheptanedioate (R02734, EC 3.5.1.18). Catalysed by succinyl-diaminopimelate desuccinylase: C8233_12895.
(8) LL-2,6-Diaminoheptanedioate <=> meso-2,6-Diaminoheptanedioate (R02735, EC 5.1.1.7). Catalysed by diaminopimelate epimerase: C8233_10590.
(9) meso-2,6-Diaminoheptanedioate => L-Lysine. meso-2,6-Diaminoheptanedioate <=> L-Lysine + CO2 (R00451, EC 4.1.1.20). Catalysed by diaminopimelate decarboxylase: lysA (C8233_10585).

Further reactions
meso-2,6-Diaminoheptanedioate => UDP-N-acetylmuramoyl-L-alanyl-gamma-D-glutamyl-meso-2,6-diaminopimelate. ATP + UDP-N-acetylmuramoyl-L-alanyl-D-glutamate + meso-2,6-Diaminoheptanedioate <=> ADP + Orthophosphate + UDP-N-acetylmuramoyl-L-alanyl-gamma-D-glutamyl-meso-2,6-diaminopimelate (R02788, EC 6.3.2.13). Catalysed by UDP-N-acetylmuramoyl-L-alanyl-D-glutamate--2,6-diaminopimelate ligase: C8233_07470.
UDP-N-acetylmuramoyl-L-alanyl-gamma-D-glutamyl-meso-2,6-diaminopimelate => UDP-N-acetylmuramoyl-L-alanyl-D-glutamyl-6-carboxy-L-lysyl-D-alanyl-D-alanine. ATP + UDP-N-acetylmuramoyl-L-alanyl-gamma-D-glutamyl-meso-2,6-diaminopimelate + D-Alanyl-D-alanine <=> ADP + Orthophosphate + UDP-N-acetylmuramoyl-L-alanyl-D-glutamyl-6-carboxy-L-lysyl-D-alanyl-D-alanine (R04617, EC 6.3.2.10). Catalysed by UDP-N-acetylmuramoyl-tripeptide--D-alanyl-D-alanine ligase: C8233_07465.
L-Homoserine <=> L-Aspartate 4-semialdehyde. L-Homoserine + NAD+ <=> L-Aspartate 4-semialdehyde + NADH + H+ (R01773, EC 1.1.1.3). Catalysed by homoserine dehydrogenase: C8233_12630.
L-Homoserine <=> L-Aspartate 4-semialdehyde. L-Homoserine + NADP+ <=> L-Aspartate 4-semialdehyde + NADPH + H+ (R01775, EC 1.1.1.3). Catalysed by homoserine dehydrogenase: C8233_12630.

This pathway is Lysine biosynthesis - Halomonas sp. SF2003.
KEGG pathway haf00300
Class: Metabolism > Amino acid metabolism

Modules complete in this genome
Lysine biosynthesis, succinyl-DAP pathway, aspartate => lysine (M00016)
